Glutamate metabolism in Prevotella copri DSM 18205
Subsystem of EMBL GEMs Prevotella copri DSM 18205, a genome-scale metabolic model of Prevotella copri DSM 18205. It holds 6 reactions and 6 genes.
The model file names no subsystems; reactions are grouped by the subsystem or pathway that their identifiers have in BiGG, VMH, KEGG or MetaCyc, so a group may be only a fragment of its pathway.

1. Glutaminase, EC 6.3.5.5
   L-Glutamine + H2O -> L-Glutamate + Ammonium  (periplasm)
   Genes: LK433_RS10945 [WP_006846869_1]

2. Glutamine synthetase, EC 6.3.1.2
   ATP + L-Glutamate + Ammonium -> ADP + L-Glutamine + H+ + Phosphate  (cytosol)
   Genes: LK433_RS04820 [WP_006849499_1]

3. Glutaminase, EC 6.3.5.5
   L-Glutamine + H2O -> L-Glutamate + Ammonium  (cytosol)
   Genes: WP_082231226.1

4. Glutamate dehydrogenase  NAD, EC 1.4.1.4
   L-Glutamate + H2O + NAD+ -> 2-Oxoglutarate + H+ + NADH + Ammonium  (cytosol)
   Genes: LK433_RS07570 [WP_006847509_1]

5. Glutamate dehydrogenase (NADP), EC 1.4.1.4
   L-Glutamate + H2O + NADP+ <-> 2-Oxoglutarate + H+ + NADPH + Ammonium  (cytosol)
   Genes: LK433_RS07570 [WP_006847509_1]

6. Glutamate synthase (NADPH), EC 1.4.1.13
   2-Oxoglutarate + L-Glutamine + H+ + NADPH -> 2 L-Glutamate + NADP+  (cytosol)
   Genes: LK433_RS05020 [WP_006848361_1] and gltB [WP_006848362_1]